Reactions with no subsystem in an organism or community that the file does not name (part 1 of 2)
Subsystem of PlantCoreMetabolism v2.0.0 (cropsinsilico/tissue-specific-FBA-models), a genome-scale metabolic model of an organism or community that the file does not name. It holds 456 reactions.

reaction | equation | compartment | EC | gene rule | PMID
H2O_xc | H2O [peroxisome] ⇌ H2O [cytoplasm] | several | - | - | -
L-ASCORBATE-PEROXIDASE-RXN:L-ascorbate peroxidase | L-Ascorbate + HYDROGEN-PEROXIDE → L-DEHYDRO-ASCORBATE + 2 H2O | mitochondrion | 1.11.1.11 | - | -
Starch_biomass | STARCH [plastid] → Starch [biomass] | several | - | - | -
AraCoreBiomass | 0.771152 FattyAcid + 0.140571 sSUCROSE + 0.29439 pGLU + 0.206566 pTHR + 0.165404 pTYR + 0.0787758 pHIS + 0.248709 pARG + 0.352527 Glycerol + 0.317162 sGLU + 0.364526 pSER + 0.00569181 sFUM + 0.45611 pALA + 0.206566 pGLY + 0.237379 pPHE + 0.348854 sGLN + 0.58 Mg + 5.24035 Cellulose + 0.312042 pVAL + 0.244231 pASN + 0.108684 pMET + 0.256442 pLYS + 0.066457 sSUC + 1.8 K + 0.455158 sALA + 0.429659 sMAL + 1.13494 Xylan + 0.263721 sCIT + 0.88 Ca + 0.29439 pGLN + 0.737378 Starch + 0.0963597 sGABA + 0.0936481 sASP + 0.359404 pLEU + 0.244231 pASP + 0.164931 pILE → | biomass | - | - | -
Biomass_seed_tx | 0.253289 sSUCROSE [biomass] + 0.145985 beta-D-Glucose [cytoplasm] + 0.255334 Starch [biomass] + 20.7999 L-PHOSPHATIDATE [plastid] + 0.116317 pHIS [biomass] + 0.101064 pILE [biomass] + 0.164372 pTHR [biomass] + 0.123127 pARG [biomass] + 0.100571 pASN [biomass] + 0.157162 pGLU [biomass] + 0.137669 pPHE [biomass] + 0.0921158 pGLN [biomass] + 0.143947 pTYR [biomass] + 0.098706 pMET [biomass] + 0.267943 pASP [biomass] + 0.1102 pVAL [biomass] + 0.237353 pLYS [biomass] + 0.234089 pSER [biomass] + 0.160494 pGLY [biomass] + 0.161649 pALA [biomass] + 0.00371111 pLEU [biomass] → | several | - | - | -
H_pc | H+ [plastid] ⇌ H+ [cytoplasm] | several | - | - | -
H_mc | H+ [cytoplasm] → H+ [mitochondrion] | several | - | - | -
2-METHYL-3-HYDROXY-BUTYRYL-COA_mc | 2-METHYL-3-HYDROXY-BUTYRYL-COA (2_METHYL_3_HYDROXY_BUTYRYL_COA_m) ⇌ 2-METHYL-3-HYDROXY-BUTYRYL-COA (2_METHYL_3_HYDROXY_BUTYRYL_COA_c) | mitochondrion | - | - | -
2-METHYL-3-HYDROXY-BUTYRYL-COA_xc | 2-METHYL-3-HYDROXY-BUTYRYL-COA (2_METHYL_3_HYDROXY_BUTYRYL_COA_x) ⇌ 2-METHYL-3-HYDROXY-BUTYRYL-COA (2_METHYL_3_HYDROXY_BUTYRYL_COA_c) | mitochondrion | - | - | -
5_METHYL_THF_pc | 5-METHYL-THF [plastid] ⇌ 5-METHYL-THF [cytoplasm] | several | - | - | -
WATER_vc | H2O [vacuole] ⇌ H2O [cytoplasm] | several | - | - | -
RXN-9652:3-oxoacyl-[acyl-carrier protein] synthase | H+ + Decanoyl_ACPs + MALONYL-COA → CARBON-DIOXIDE + 3 oxo dodecanoyl ACPs + CO-A | plastid | 2.3.1.41 | - | -
CO2_pc | CARBON-DIOXIDE [plastid] ⇌ CARBON-DIOXIDE [cytoplasm] | several | - | - | -
CO2_xc | CARBON-DIOXIDE [peroxisome] ⇌ CARBON-DIOXIDE [cytoplasm] | several | - | - | -
CO2_ec | CARBON-DIOXIDE [extracellular] ⇌ CARBON-DIOXIDE [cytoplasm] | several | - | - | -
CO2_mc | CARBON-DIOXIDE [mitochondrion] ⇌ CARBON-DIOXIDE [cytoplasm] | several | - | - | -
RXN-9623: | 3.45 H+ + 0.9 ATP + 0.1 aATP + Fatty-Acids + CO-A → AMP + 0.45 bPPI + 0.55 PPi + Long-Chain-Acyl-CoAs | plastid | - | - | -
INORGPYROPHOSPHAT-RXN:Inorganic pyrophosphatase | H2O + 0.55 PPi + 0.45 bPPI → 0.55 H+ + 2 Pi | plastid | 3.6.1.1 | - | -
COA_pc | CO-A [plastid] ⇌ CO-A [cytoplasm] | several | - | - | -
PROPIONYL-COA_mc | PROPIONYL-COA [mitochondrion] + CO-A [cytoplasm] ⇌ PROPIONYL-COA [cytoplasm] + CO-A [mitochondrion] | several | - | - | -
GLUTACONYL_COA_mc | CO-A [cytoplasm] + GLUTACONYL-COA [mitochondrion] ⇌ GLUTACONYL-COA [cytoplasm] + CO-A [mitochondrion] | several | - | - | -
1.2.1.25-RXN | CO-A + NAD + 2-KETO-ISOVALERATE → ISOBUTYRYL-COA + NADH + CARBON-DIOXIDE | mitochondrion | - | - | -
ISOBUTYRYL-COA_mc | ISOBUTYRYL-COA [mitochondrion] ⇌ ISOBUTYRYL-COA [cytoplasm] | several | - | - | -
ISOBUTYRYL-COA_xc | ISOBUTYRYL-COA [peroxisome] ⇌ ISOBUTYRYL-COA [cytoplasm] | several | - | - | -
RXN-11213 | CO-A + CH3-MALONATE-S-ALD + H2O + NAD → H2CO3 + PROPIONYL-COA + NADH + H+ | mitochondrion | - | - | -
RXN-9958 | CO-A + NAD + MALONATE-S-ALD → ACETYL-COA + CARBON-DIOXIDE + NADH | mitochondrion | - | - | -
ACETYL-COA-ACETYLTRANSFER-RXN | 2 ACETYL-COA ⇌ CO-A + ACETOACETYL-COA | mitochondrion | 2.3.1.9 | - | -
ACETOACETATE COA LIGASE RXN | 0.9 ATP + 0.1 aATP + CO-A + 3-KETOBUTYRATE → 0.55 PPi + 0.45 PPI + AMP + ACETOACETYL-COA | mitochondrion | - | - | -
COA_mc | CO-A [mitochondrion] ⇌ CO-A [cytoplasm] | several | - | - | -
GLUTACONYL_COA_xc | CO-A [cytoplasm] + GLUTACONYL-COA [peroxisome] ⇌ GLUTACONYL-COA [cytoplasm] + CO-A [peroxisome] | several | - | - | -
Beta-Oxidation | 7 H2O + 8 CO-A + 0.35 aATP + Palmitate + 7 OXYGEN-MOLECULE + 7 NAD + 0.65 ATP → 0.65 PPi + 0.35 aPPI + 7 NADH + AMP + 7 HYDROGEN-PEROXIDE + 8 ACETYL-COA + 7 H+ | peroxisome | - | - | -
INORGPYROPHOSPHAT-RXN:Inorganic pyrophosphatase | H2O + 0.35 aPPI + 0.65 PPi → 0.75 H+ + 1.4 Pi + 0.6 aPi | peroxisome | 3.6.1.1 | - | -
Pi_xc | 0.7 Pi [peroxisome] + 0.3 aPi [peroxisome] + 0.3 H+ [cytoplasm] ⇌ 0.3 aPi [cytoplasm] + 0.7 Pi [cytoplasm] + 0.3 H+ [peroxisome] | several | - | - | -
MAL_Pi_mc | L-Malate [mitochondrion] + 0.7 Pi [cytoplasm] + 0.3 aPi [cytoplasm] ⇌ L-Malate [cytoplasm] + 0.3 H+ [cytoplasm] + Pi [mitochondrion] | several | - | - | -
MAL_ISOCITRATE_mc | H+ [cytoplasm] + THREO-DS-ISO-CITRATE [cytoplasm] + L-Malate [mitochondrion] ⇌ L-Malate [cytoplasm] + H+ [mitochondrion] + THREO-DS-ISO-CITRATE [mitochondrion] | several | - | - | -
sMAL_biomass | L-Malate [cytoplasm] → sMAL [biomass] | several | - | - | -
MAL_SUC_mc | L-Malate [mitochondrion] + Succinate [cytoplasm] ⇌ L-Malate [cytoplasm] + Succinate [mitochondrion] | several | - | - | -
GLT_MAL_pc | L-Malate [cytoplasm] + L-Glutamate [plastid] ⇌ L-Glutamate [cytoplasm] + L-Malate [plastid] | several | - | - | -
GLT_xc | L-Glutamate [peroxisome] ⇌ L-Glutamate [cytoplasm] | several | - | - | -
sGLU_biomass | L-Glutamate [cytoplasm] → sGLU [biomass] | several | - | - | -
PRO_GLU_mc | L-Proline [mitochondrion] + L-Glutamate [cytoplasm] ⇌ L-Proline [cytoplasm] + L-Glutamate [mitochondrion] | several | - | - | -
L_ASPARTATE_GLU_mc | L-Glutamate [cytoplasm] + L-ASPARTATE [mitochondrion] ⇌ L-Glutamate [mitochondrion] + L-ASPARTATE [cytoplasm] | several | - | - | -
CYSTEINE-AMINOTRANSFERASE-RXN | 2-KETOGLUTARATE + 0.08 CYS + 0.08 H+ + 0.92 L-Cysteine ⇌ 3-MERCAPTO-PYRUVATE + L-Glutamate | mitochondrion | - | - | -
MercaptoPyruvateSulfurtransferase_m | 0.02 H+ + GSH + 3-MERCAPTO-PYRUVATE → 0.05 CPD-11281 + Pyruvate + 0.03 CPD-11281 + 0.92 CPD-11281 | mitochondrion | - | - | -
RXN-13161 | 0.03 CPD-11281 + 0.05 CPD-11281 + 0.92 CPD-11281 + OXYGEN-MOLECULE + H2O → GSH + 0.83 Sulfite + 0.17 aSO3 + 1.85 H+ | mitochondrion | - | - | -
PYRUVATE_PROTON_mc | Pyruvate [mitochondrion] + H+ [mitochondrion] ⇌ H+ [cytoplasm] + Pyruvate [cytoplasm] | several | - | - | -
PYRUVATE_pc | Pyruvate [plastid] ⇌ Pyruvate [cytoplasm] | several | - | - | -
GLN_GLU_mc | L-Glutamine [mitochondrion] + L-Glutamate [cytoplasm] ⇌ L-Glutamine [cytoplasm] + L-Glutamate [mitochondrion] | several | - | - | -
Phloem output | 0.0060198 L-ASPARTATE [cytoplasm] + 0.0124356 L-Glutamate [cytoplasm] + 0.732673 sSUCROSE [biomass] + 0.00041867 L-Tryptophan [cytoplasm] + 0.00388119 L-ALPHA-ALANINE [cytoplasm] + 0.00174257 L-Isoleucine [cytoplasm] + 0.00277228 L-Valine [cytoplasm] + 0.0240792 L-Glutamine [cytoplasm] + 0.0693069 beta-D-Glucose [cytoplasm] + 0.00150495 L-Asparagine [cytoplasm] + 0.00041867 L-Cysteine [cytoplasm] + 0.0792079 FRU [cytoplasm] + 0.00041867 L-Histidine [cytoplasm] + 0.000712871 Glycine [cytoplasm] + 0.00205941 L-Leucine [cytoplasm] + 0.00570297 L-Phenylalanine [cytoplasm] + 0.00689109 L-Threonine [cytoplasm] + 0.0039604 L-Serine [cytoplasm] + 0.00229703 4-AMINO-BUTYRATE [cytoplasm] + 0.00041867 L-Tyrosine [cytoplasm] + 0.00041867 L-Arginine [cytoplasm] + 0.00041867 L-Methionine [cytoplasm] + 0.960396 H+ [extracellular] + 0.00041867 L-Proline [cytoplasm] + 0.00221782 L-Lysine [cytoplasm] → 0.960396 H+ [cytoplasm] | several | - | - | -
GLN_GLU_pc | L-Glutamate [cytoplasm] + L-Glutamine [plastid] ⇌ L-Glutamine [cytoplasm] + L-Glutamate [plastid] | several | - | - | -
sGLN_biomass | L-Glutamine [cytoplasm] → sGLN [biomass] | several | - | - | -
GLN_PROTON_vc | H+ [vacuole] + L-Glutamine [cytoplasm] → L-Glutamine [vacuole] + H+ [cytoplasm] | several | - | - | -
GLN_PROTON_rev_vc | H+ [vacuole] + L-Glutamine [vacuole] → L-Glutamine [cytoplasm] + H+ [cytoplasm] | several | - | - | -
L_ASPARTATE_xc | L-ASPARTATE [peroxisome] ⇌ L-ASPARTATE [cytoplasm] | several | - | - | -
sASP_biomass | L-ASPARTATE [cytoplasm] → sASP [biomass] | several | - | - | -
L_ASPARTATE_pc | L-ASPARTATE [plastid] ⇌ L-ASPARTATE [cytoplasm] | several | - | - | -
L_ASPARTATE_PROTON_vc | H+ [vacuole] + L-ASPARTATE [cytoplasm] → L-ASPARTATE [vacuole] + H+ [cytoplasm] | several | - | - | -
L_ASPARTATE_PROTON_rev_vc | L-ASPARTATE [vacuole] + H+ [vacuole] → L-ASPARTATE [cytoplasm] + H+ [cytoplasm] | several | - | - | -
PRO_PROTON_vc | L-Proline [cytoplasm] + H+ [vacuole] → L-Proline [vacuole] + H+ [cytoplasm] | several | - | - | -
PRO_PROTON_rev_vc | L-Proline [vacuole] + H+ [vacuole] → L-Proline [cytoplasm] + H+ [cytoplasm] | several | - | - | -
PRO_mc | L-Proline [mitochondrion] ⇌ L-Proline [cytoplasm] | several | - | - | -
sPRO_biomass | L-Proline [cytoplasm] → sPRO [biomass] | several | - | - | -
GLT_PROTON_vc | L-Glutamate [cytoplasm] + H+ [vacuole] → L-Glutamate [vacuole] + H+ [cytoplasm] | several | - | - | -
GLT_PROTON_rev_vc | L-Glutamate [vacuole] + H+ [vacuole] → L-Glutamate [cytoplasm] + H+ [cytoplasm] | several | - | - | -
OAA_MAL_pc | L-Malate [cytoplasm] + OXALACETIC_ACID [plastid] ⇌ L-Malate [plastid] + OXALACETIC_ACID [cytoplasm] | several | - | - | -
2KG_MAL_pc | L-Malate [cytoplasm] + 2-KETOGLUTARATE [plastid] ⇌ 2-KETOGLUTARATE [cytoplasm] + L-Malate [plastid] | several | - | - | -
2KG_OAA_mc | OXALACETIC_ACID [cytoplasm] + 2-KETOGLUTARATE [mitochondrion] ⇌ 2-KETOGLUTARATE [cytoplasm] + OXALACETIC_ACID [mitochondrion] | several | - | - | -
1.5.1.8-RXN | NADPH + L-Lysine + H+ + 2-KETOGLUTARATE → Saccharopine + NADP + H2O | cytoplasm | - | - | -
1.5.1.9-RXN | Saccharopine + NAD + H2O → L-Glutamate + NADH + H+ + Allysine | cytoplasm | - | - | -
2KG_SUC_mc | 2-KETOGLUTARATE [mitochondrion] + Succinate [cytoplasm] ⇌ Succinate [mitochondrion] + 2-KETOGLUTARATE [cytoplasm] | several | - | - | -
2KG_ISOCITRATE_mc | 2-KETOGLUTARATE [mitochondrion] + H+ [cytoplasm] + THREO-DS-ISO-CITRATE [cytoplasm] ⇌ H+ [mitochondrion] + THREO-DS-ISO-CITRATE [mitochondrion] + 2-KETOGLUTARATE [cytoplasm] | several | - | - | -
2KG_CIT_mc | 2-KETOGLUTARATE [mitochondrion] + H+ [cytoplasm] + Citrate [cytoplasm] ⇌ H+ [mitochondrion] + 2-KETOGLUTARATE [cytoplasm] + Citrate [mitochondrion] | several | - | - | -
2KG_MAL_mc | L-Malate [cytoplasm] + 2-KETOGLUTARATE [mitochondrion] ⇌ 2-KETOGLUTARATE [cytoplasm] + L-Malate [mitochondrion] | several | - | - | -
2KG_ACONITATE_mc | 2-KETOGLUTARATE [mitochondrion] + H+ [cytoplasm] + CIS-ACONITATE [cytoplasm] ⇌ H+ [mitochondrion] + 2-KETOGLUTARATE [cytoplasm] + CIS-ACONITATE [mitochondrion] | several | - | - | -
2_KETOGLUTARATE_xc | 2-KETOGLUTARATE [peroxisome] ⇌ 2-KETOGLUTARATE [cytoplasm] | several | - | - | -
OAA_ACONITATE_mc | CIS-ACONITATE [cytoplasm] + H+ [cytoplasm] + OXALACETIC_ACID [mitochondrion] ⇌ OXALACETIC_ACID [cytoplasm] + CIS-ACONITATE [mitochondrion] + H+ [mitochondrion] | several | - | - | -
CIT_ACONITATE_mc | CIS-ACONITATE [cytoplasm] + Citrate [mitochondrion] ⇌ Citrate [cytoplasm] + CIS-ACONITATE [mitochondrion] | several | - | - | -
MAL_ACONITATE_mc | L-Malate [mitochondrion] + H+ [cytoplasm] + CIS-ACONITATE [cytoplasm] ⇌ L-Malate [cytoplasm] + H+ [mitochondrion] + CIS-ACONITATE [mitochondrion] | several | - | - | -
SUC_ACONITATE_mc | CIS-ACONITATE [cytoplasm] + H+ [cytoplasm] + Succinate [mitochondrion] ⇌ H+ [mitochondrion] + Succinate [cytoplasm] + CIS-ACONITATE [mitochondrion] | several | - | - | -
ISOCITRATE_ACONITATE_mc | THREO-DS-ISO-CITRATE [mitochondrion] + CIS-ACONITATE [cytoplasm] ⇌ THREO-DS-ISO-CITRATE [cytoplasm] + CIS-ACONITATE [mitochondrion] | several | - | - | -
OAA_ISOCITRATE_mc | THREO-DS-ISO-CITRATE [cytoplasm] + H+ [cytoplasm] + OXALACETIC_ACID [mitochondrion] ⇌ OXALACETIC_ACID [cytoplasm] + THREO-DS-ISO-CITRATE [mitochondrion] + H+ [mitochondrion] | several | - | - | -
OAA_Pi_mc | 0.3 aPi [cytoplasm] + OXALACETIC_ACID [mitochondrion] + 0.7 Pi [cytoplasm] ⇌ OXALACETIC_ACID [cytoplasm] + 0.3 H+ [cytoplasm] + Pi [mitochondrion] | several | - | - | -
OAA_CIT_mc | H+ [cytoplasm] + Citrate [cytoplasm] + OXALACETIC_ACID [mitochondrion] ⇌ H+ [mitochondrion] + Citrate [mitochondrion] + OXALACETIC_ACID [cytoplasm] | several | - | - | -
CIT_ISOCITRATE_mc | Citrate [mitochondrion] + THREO-DS-ISO-CITRATE [cytoplasm] ⇌ Citrate [cytoplasm] + THREO-DS-ISO-CITRATE [mitochondrion] | several | - | - | -
sCIT_biomass | Citrate [cytoplasm] → sCIT [biomass] | several | - | - | -
CIT_PROTON_vc | 0.5 H+ [vacuole] + Citrate [cytoplasm] → 0.5 aCIT [vacuole] + 0.5 Citrate [vacuole] | several | - | - | -
MAL CIT reverse vc | 0.5 aCIT [vacuole] + L-Malate [cytoplasm] + 0.5 Citrate [vacuole] + 0.3 H+ [vacuole] → 0.3 aMAL [vacuole] + 0.5 H+ [cytoplasm] + Citrate [cytoplasm] + 0.7 L-Malate [vacuole] | several | - | - | -
CIT_xc | Citrate [peroxisome] ⇌ Citrate [cytoplasm] | several | - | - | -
MAL_CIT_vc | Citrate [cytoplasm] + 0.3 aMAL [vacuole] + 0.7 L-Malate [vacuole] + 0.5 H+ [vacuole] → L-Malate [cytoplasm] + 0.5 aCIT [vacuole] + 0.3 H+ [cytoplasm] + 0.5 Citrate [vacuole] | several | - | - | -
CIT_PROTON_rev_vc | 0.5 aCIT [vacuole] + 0.5 Citrate [vacuole] + 2.5 H+ [vacuole] → Citrate [cytoplasm] + 3 H+ [cytoplasm] | several | - | - | -
SUC_CIT_mc | Citrate [cytoplasm] + H+ [cytoplasm] + Succinate [mitochondrion] ⇌ H+ [mitochondrion] + Succinate [cytoplasm] + Citrate [mitochondrion] | several | - | - | -
MAL_CIT_mc | Citrate [cytoplasm] + L-Malate [mitochondrion] + H+ [cytoplasm] ⇌ L-Malate [cytoplasm] + H+ [mitochondrion] + Citrate [mitochondrion] | several | - | - | -
OAA_MAL_mc | L-Malate [cytoplasm] + OXALACETIC_ACID [mitochondrion] ⇌ L-Malate [mitochondrion] + OXALACETIC_ACID [cytoplasm] | several | - | - | -
MAL_SO4_mc | L-Malate [mitochondrion] + Sulfate [cytoplasm] ⇌ L-Malate [cytoplasm] + Sulfate [mitochondrion] | several | - | - | -
MAL_xc | L-Malate [peroxisome] ⇌ L-Malate [cytoplasm] | several | - | - | -
MAL_PROTON_vc | L-Malate [cytoplasm] + 0.3 H+ [vacuole] → 0.3 aMAL [vacuole] + 0.7 L-Malate [vacuole] | several | - | - | -
MAL_PROTON_rev_vc | 0.3 aMAL [vacuole] + 0.7 L-Malate [vacuole] + 1.7 H+ [vacuole] → L-Malate [cytoplasm] + 2 H+ [cytoplasm] | several | - | - | -
SUC_SO4_mc | Succinate [mitochondrion] + Sulfate [cytoplasm] ⇌ Succinate [cytoplasm] + Sulfate [mitochondrion] | several | - | - | -
OAA_SUC_mc | Succinate [cytoplasm] + OXALACETIC_ACID [mitochondrion] ⇌ OXALACETIC_ACID [cytoplasm] + Succinate [mitochondrion] | several | - | - | -
OAA_SO4_mc | Sulfate [cytoplasm] + OXALACETIC_ACID [mitochondrion] ⇌ Sulfate [mitochondrion] + OXALACETIC_ACID [cytoplasm] | several | - | - | -
OAA_xc | OXALACETIC_ACID [peroxisome] ⇌ OXALACETIC_ACID [cytoplasm] | several | - | - | -
SUC_ISOCITRATE_mc | H+ [cytoplasm] + THREO-DS-ISO-CITRATE [cytoplasm] + Succinate [mitochondrion] ⇌ H+ [mitochondrion] + THREO-DS-ISO-CITRATE [mitochondrion] + Succinate [cytoplasm] | several | - | - | -
SUC_xc | Succinate [peroxisome] ⇌ Succinate [cytoplasm] | several | - | - | -
SUC_Pi_mc | 0.3 aPi [cytoplasm] + 0.7 Pi [cytoplasm] + Succinate [mitochondrion] ⇌ 0.3 H+ [cytoplasm] + Pi [mitochondrion] + Succinate [cytoplasm] | several | - | - | -
SUC_FUM_mc | Fumarate [cytoplasm] + Succinate [mitochondrion] ⇌ Succinate [cytoplasm] + Fumarate [mitochondrion] | several | - | - | -
sSUC_biomass | Succinate [cytoplasm] → sSUC [biomass] | several | - | - | -
THREO_DS_ISO_CITRATE_xc | THREO-DS-ISO-CITRATE [peroxisome] ⇌ THREO-DS-ISO-CITRATE [cytoplasm] | several | - | - | -
DHAP_Pi_pc | DIHYDROXY-ACETONE-PHOSPHATE [plastid] + 0.3 aPi [cytoplasm] + 0.7 Pi [cytoplasm] ⇌ 0.3 H+ [cytoplasm] + DIHYDROXY-ACETONE-PHOSPHATE [cytoplasm] + Pi [plastid] | several | - | - | -
DHAP_3PGA_pc | DIHYDROXY-ACETONE-PHOSPHATE [plastid] + 3-Phosphoglycerate [cytoplasm] ⇌ 3-Phosphoglycerate [plastid] + DIHYDROXY-ACETONE-PHOSPHATE [cytoplasm] | several | - | - | -
GAP_3PGA_pc | 3-Phosphoglycerate [cytoplasm] + Glyceraldehyde3-phosphate [plastid] ⇌ Glyceraldehyde3-phosphate [cytoplasm] + 3-Phosphoglycerate [plastid] | several | - | - | -
3PGA_Pi_pc | 3-Phosphoglycerate [plastid] + 0.3 aPi [cytoplasm] + 0.7 Pi [cytoplasm] ⇌ 0.3 H+ [cytoplasm] + Pi [plastid] + 3-Phosphoglycerate [cytoplasm] | several | - | - | -
GAP_Pi_pc | 0.3 aPi [cytoplasm] + Glyceraldehyde3-phosphate [plastid] + 0.7 Pi [cytoplasm] ⇌ Glyceraldehyde3-phosphate [cytoplasm] + 0.3 H+ [cytoplasm] + Pi [plastid] | several | - | - | -
MANNPGUANYLTRANGDP_RXN_c | 0.3 aPi + GDP-MANNOSE + 0.7 Pi → MANNOSE-1P + 0.5 aGDP + 0.8 H+ + 0.5 GDP | cytoplasm | - | - | -
ATP_ADP_Pi_pc | 0.1 H+ [plastid] + 0.5 ADP [cytoplasm] + 0.1 aATP [plastid] + 0.7 Pi [cytoplasm] + 0.3 aPi [cytoplasm] + 0.9 ATP [plastid] + 0.5 aADP [cytoplasm] ⇌ 0.35 aATP [cytoplasm] + 0.2 aADP [plastid] + 0.45 H+ [cytoplasm] + 0.8 ADP [plastid] + 0.65 ATP [cytoplasm] + Pi [plastid] | several | - | - | -
ADP_pc | 0.2 aADP [plastid] + 0.5 H+ [cytoplasm] + 0.8 ADP [plastid] ⇌ 0.5 ADP [cytoplasm] + 0.2 H+ [plastid] + 0.5 aADP [cytoplasm] | several | - | - | -
ATP_ADP_mc | 0.1 aATP [mitochondrion] + 0.1 H+ [mitochondrion] + 0.5 ADP [cytoplasm] + 0.9 ATP [mitochondrion] + 0.5 aADP [cytoplasm] ⇌ 0.65 ATP [cytoplasm] + 0.15 H+ [cytoplasm] + 0.2 aADP [mitochondrion] + 0.8 ADP [mitochondrion] + 0.35 aATP [cytoplasm] | several | - | - | -
Mitochondrial_ATP_Synthase_m | 0.6 aADP [mitochondrion] + 2.4 ADP [mitochondrion] + 10 H+ [mitochondrial intermembrane space] + 3 Pi [mitochondrion] → 7.3 H+ [mitochondrion] + 0.3 aATP [mitochondrion] + 3 H2O [mitochondrion] + 2.7 ATP [mitochondrion] | several | - | - | -
RXN-11832 | 0.31 H+ + 0.1 aATP + CMP + 0.9 ATP → 0.21 CDP + 0.79 CDP + 0.2 aADP + 0.8 ADP | mitochondrion | - | - | -
ATP_AMP_mc | 0.9 ATP [mitochondrion] + 0.35 H+ [cytoplasm] + 0.1 aATP [mitochondrion] + AMP [cytoplasm] ⇌ 0.65 ATP [cytoplasm] + 0.1 H+ [mitochondrion] + 0.35 aATP [cytoplasm] + AMP [mitochondrion] | several | - | - | -
ATP_pc | 0.1 aATP [plastid] + 0.35 H+ [cytoplasm] + 0.9 ATP [plastid] ⇌ 0.35 aATP [cytoplasm] + 0.65 ATP [cytoplasm] + 0.1 H+ [plastid] | several | - | - | -
PROTONATP_rev_vc | 1.45 H+ [cytoplasm] + H2O [cytoplasm] + 0.35 aATP [cytoplasm] + 0.65 ATP [cytoplasm] → 2 H+ [vacuole] + 0.5 ADP [cytoplasm] + 0.3 aPi [cytoplasm] + 0.7 Pi [cytoplasm] + 0.5 aADP [cytoplasm] | several | - | - | -
Pi_PROTON_mc | H+ [mitochondrion] + Pi [mitochondrion] ⇌ 0.7 H+ [cytoplasm] + 0.3 aPi [cytoplasm] + 0.7 Pi [cytoplasm] | several | - | - | -
X5P_Pi_pc | 0.3 aPi [cytoplasm] + XYLULOSE-5-PHOSPHATE [plastid] + 0.7 Pi [cytoplasm] ⇌ XYLULOSE-5-PHOSPHATE [cytoplasm] + 0.3 H+ [cytoplasm] + Pi [plastid] | several | - | - | -
RXN0-5184:Phosphorylase | Heteroglycans + 0.3 aPi + 0.7 Pi ⇌ 0.3 H+ + GLC-1-P | cytoplasm | 2.4.1.1 | - | -
PEP_Pi_pc | PHOSPHO-ENOL-PYRUVATE [plastid] + 0.3 aPi [cytoplasm] + 0.7 Pi [cytoplasm] ⇌ 0.3 H+ [cytoplasm] + Pi [plastid] + PHOSPHO-ENOL-PYRUVATE [cytoplasm] | several | - | - | -
G6P_Pi_pc | 0.3 aPi [cytoplasm] + 0.7 Pi [cytoplasm] + GLC-6-P [plastid] ⇌ GLC-6-P [cytoplasm] + 0.3 H+ [cytoplasm] + Pi [plastid] | several | - | - | -
G6P_R5P_pc | RIBULOSE-5P [cytoplasm] + GLC-6-P [plastid] ⇌ GLC-6-P [cytoplasm] + RIBULOSE-5P [plastid] | several | - | - | -
G6P_R5P_xc | RIBULOSE-5P [cytoplasm] + GLC-6-P [peroxisome] ⇌ GLC-6-P [cytoplasm] + RIBULOSE-5P [peroxisome] | several | - | - | -
RXN-12486 | 0.3 aPi + 0.7 Pi + GDP-D-GLUCOSE → 0.5 aGDP + 0.8 H+ + 0.5 GDP + GLC-1-P | cytoplasm | - | - | -
FattyAcid_biomass | 0.65 ATP [cytoplasm] + 0.35 aATP [cytoplasm] + Palmitate [cytoplasm] + H2O [cytoplasm] → FattyAcid [biomass] + AMP [cytoplasm] + 0.65 PPi [cytoplasm] + 0.35 aPPI [cytoplasm] | several | - | - | -
INORGPYROPHOSPHAT-RXN:Inorganic pyrophosphatase | 0.65 PPi + H2O + 0.35 aPPI → 0.75 H+ + 0.6 aPi + 1.4 Pi | cytoplasm | 3.6.1.1 | - | -
PROTON_PPi_rev_vc | H2O [cytoplasm] + 0.25 H+ [cytoplasm] + 0.35 aPPI [cytoplasm] + 0.65 PPi [cytoplasm] → H+ [vacuole] + 0.6 aPi [cytoplasm] + 1.4 Pi [cytoplasm] | several | - | - | -
HEXOKINASE-RXN MANNOSE c | 0.35 aATP + MANNOSE + 0.65 ATP → MANNOSE-6P + 0.5 ADP + 0.85 H+ + 0.5 aADP | cytoplasm | - | - | -
MANNOSE-6-PHOSPHATE-6-REDUCTASE-RXN_c | MANNOSE-6P + NADPH + 3 H+ → NADP + MANNITOL_1P | cytoplasm | - | - | -
MANNITOL-1-PHOSPHATASE-RXN_c | H2O + MANNITOL_1P → D-Mannitol + 1.7 H+ + 0.3 aPi + 0.7 Pi | cytoplasm | - | - | -
1.1.1.255-RXN_c | NAD + D-Mannitol → NADH + H+ + MANNOSE | cytoplasm | - | - | -
DTMPKI-RXN:Thymidylate kinase | 0.65 ATP + 0.35 aATP + 0.66 H+ + dTMP → 0.49 dTDP + 0.5 ADP + 0.51 dTDP + 0.5 aADP | cytoplasm | 2.7.4.9 | - | -
DTDPKIN-RXN:NIL | 0.49 dTDP + 0.65 ATP + 0.35 aATP + 0.15 H+ + 0.51 dTDP → 0.5 ADP + 0.49 dTTP + 0.5 aADP + 0.51 dTTP | cytoplasm | 2.7.4.6 | - | -
Protein_Processing_c | 0.1989 ATP + 0.306 H2O + 0.1071 aATP → 0.153 ADP + 0.1683 H+ + 0.0918 aPi + Protein processing cost + 0.2142 Pi + 0.153 aADP | cytoplasm | - | - | -
pTHR_biomass | H2O [cytoplasm] + Protein polymerisation cost [cytoplasm] + Protein processing cost [cytoplasm] + Protein tranlocation cost [cytoplasm] + Charged THR tRNAs [cytoplasm] → THR_tRNAs [cytoplasm] + pTHR [biomass] + 2 H+ [cytoplasm] | several | - | - | -
Biomass_tx | 0.207132 pTYR + 0.145426 pILE + 0.226147 pGLU + 1.8 K + 0.236522 pTHR + 0.167373 pHIS + 0.198098 pPHE + 0.232604 pALA + 0.33684 pSER + 0.00534007 pLEU + 0.58 Mg + 0.341537 pLYS + 0.158572 pVAL + 0.142032 pMET + 0.88 Ca + 0.144716 pASN + 0.132549 pGLN + 0.177173 pARG + 0.385554 pASP + 0.230941 pGLY → | biomass | - | - | -
pGLU_biomass | H2O [cytoplasm] + Protein polymerisation cost [cytoplasm] + Protein processing cost [cytoplasm] + Protein tranlocation cost [cytoplasm] + Charged GLT tRNAs [cytoplasm] → 2 H+ [cytoplasm] + pGLU [biomass] + GLT_tRNAs [cytoplasm] | several | - | - | -
pILE_biomass | Protein polymerisation cost [cytoplasm] + Protein processing cost [cytoplasm] + Protein tranlocation cost [cytoplasm] + Charged ILE tRNAs [cytoplasm] + H2O [cytoplasm] → pILE [biomass] + 2 H+ [cytoplasm] + ILE_tRNAs [cytoplasm] | several | - | - | -
pASP_biomass | H2O [cytoplasm] + Protein tranlocation cost [cytoplasm] + Protein polymerisation cost [cytoplasm] + Protein processing cost [cytoplasm] + Charged ASP tRNAs [cytoplasm] → ASP_tRNAs [cytoplasm] + 2 H+ [cytoplasm] + pASP [biomass] | several | - | - | -
pMET_biomass | Charged MET tRNAs [cytoplasm] + Protein polymerisation cost [cytoplasm] + H2O [cytoplasm] + Protein processing cost [cytoplasm] + Protein tranlocation cost [cytoplasm] → pMET [biomass] + 2 H+ [cytoplasm] + MET_tRNAs [cytoplasm] | several | - | - | -
pLYS_biomass | Protein polymerisation cost [cytoplasm] + H2O [cytoplasm] + Protein processing cost [cytoplasm] + Protein tranlocation cost [cytoplasm] + Charged LYS tRNAs [cytoplasm] → pLYS [biomass] + LYS_tRNAs [cytoplasm] + 2 H+ [cytoplasm] | several | - | - | -
pARG_biomass | H2O [cytoplasm] + Charged ARG tRNAs [cytoplasm] + Protein polymerisation cost [cytoplasm] + Protein processing cost [cytoplasm] + Protein tranlocation cost [cytoplasm] → 2 H+ [cytoplasm] + ARG_tRNAs [cytoplasm] + pARG [biomass] | several | - | - | -
pGLY_biomass | H2O [cytoplasm] + Charged GLY tRNAs [cytoplasm] + Protein processing cost [cytoplasm] + Protein polymerisation cost [cytoplasm] + Protein tranlocation cost [cytoplasm] → 2 H+ [cytoplasm] + GLY_tRNAs [cytoplasm] + pGLY [biomass] | several | - | - | -
pSER_biomass | Protein polymerisation cost [cytoplasm] + Protein tranlocation cost [cytoplasm] + Protein processing cost [cytoplasm] + Charged SER tRNAs [cytoplasm] + H2O [cytoplasm] → pSER [biomass] + SER_tRNAs [cytoplasm] + 2 H+ [cytoplasm] | several | - | - | -
pLEU_biomass | Protein polymerisation cost [cytoplasm] + H2O [cytoplasm] + Charged LEU tRNAs [cytoplasm] + Protein processing cost [cytoplasm] + Protein tranlocation cost [cytoplasm] → pLEU [biomass] + 2 H+ [cytoplasm] + LEU_tRNAs [cytoplasm] | several | - | - | -
pTRP_biomass | Protein polymerisation cost [cytoplasm] + H2O [cytoplasm] + Protein processing cost [cytoplasm] + Protein tranlocation cost [cytoplasm] + Charged TRP tRNAs [cytoplasm] → Charged TRP tRNAs [cytoplasm] + 2 H+ [cytoplasm] + pTRP [biomass] | several | - | - | -
pPHE_biomass | Charged PHE tRNAs [cytoplasm] + H2O [cytoplasm] + Protein polymerisation cost [cytoplasm] + Protein processing cost [cytoplasm] + Protein tranlocation cost [cytoplasm] → 2 H+ [cytoplasm] + pPHE [biomass] + PHE_tRNAs [cytoplasm] | several | - | - | -
pVAL_biomass | Protein polymerisation cost [cytoplasm] + Charged VAL tRNAs [cytoplasm] + Protein processing cost [cytoplasm] + H2O [cytoplasm] + Protein tranlocation cost [cytoplasm] → 2 H+ [cytoplasm] + pVAL [biomass] + VAL_tRNAs [cytoplasm] | several | - | - | -
pALA_biomass | Protein processing cost [cytoplasm] + H2O [cytoplasm] + Protein tranlocation cost [cytoplasm] + Protein polymerisation cost [cytoplasm] + Charged ALA tRNAs [cytoplasm] → ALA_tRNAs [cytoplasm] + pALA [biomass] + 2 H+ [cytoplasm] | several | - | - | -
pTYR_biomass | Protein polymerisation cost [cytoplasm] + Protein tranlocation cost [cytoplasm] + Protein processing cost [cytoplasm] + Charged TYR tRNAs [cytoplasm] + H2O [cytoplasm] → pTYR [biomass] + TYR_tRNAs [cytoplasm] + 2 H+ [cytoplasm] | several | - | - | -
pPRO_biomass | Protein polymerisation cost [cytoplasm] + H2O [cytoplasm] + Protein processing cost [cytoplasm] + Protein tranlocation cost [cytoplasm] + Charged PRO tRNAs [cytoplasm] → 2 H+ [cytoplasm] + pPRO [biomass] + Charged PRO tRNAs [cytoplasm] | several | - | - | -
pASN_biomass | Protein polymerisation cost [cytoplasm] + Charged ASN tRNAs [cytoplasm] + Protein processing cost [cytoplasm] + Protein tranlocation cost [cytoplasm] + H2O [cytoplasm] → ASN_tRNAs [cytoplasm] + 2 H+ [cytoplasm] + pASN [biomass] | several | - | - | -
pGLN_biomass | Protein polymerisation cost [cytoplasm] + H2O [cytoplasm] + Protein processing cost [cytoplasm] + Charged GLN tRNAs [cytoplasm] + Protein tranlocation cost [cytoplasm] → pGLN [biomass] + 2 H+ [cytoplasm] + GLN_tRNAs [cytoplasm] | several | - | - | -
pHIS_biomass | H2O [cytoplasm] + Charged HIS tRNAs [cytoplasm] + Protein polymerisation cost [cytoplasm] + Protein processing cost [cytoplasm] + Protein tranlocation cost [cytoplasm] → pHIS [biomass] + 2 H+ [cytoplasm] + HIS_tRNAs [cytoplasm] | several | - | - | -
pCYS_biomass | H2O [cytoplasm] + Protein polymerisation cost [cytoplasm] + Protein processing cost [cytoplasm] + Protein tranlocation cost [cytoplasm] + Charged CYS tRNAs [cytoplasm] → Charged CYS tRNAs [cytoplasm] + 2 H+ [cytoplasm] + pCYS [biomass] | several | - | - | -
PROTON_ATPase_c | H2O [cytoplasm] + 0.35 aATP [cytoplasm] + 0.45 H+ [cytoplasm] + 0.65 ATP [cytoplasm] → 0.3 aPi [cytoplasm] + 0.5 ADP [cytoplasm] + 0.5 aADP [cytoplasm] + H+ [extracellular] + 0.7 Pi [cytoplasm] | several | - | - | -
AMP_ATP_xc | 0.35 aATP [cytoplasm] + 0.65 ATP [cytoplasm] + AMP [peroxisome] + 0.35 H+ [peroxisome] ⇌ AMP [cytoplasm] + 0.35 H+ [cytoplasm] + 0.65 ATP [peroxisome] + 0.35 aATP [peroxisome] | several | - | - | -
Phytenate Alpha-Beta-Oxidation | NADPH + 7 OXYGEN-MOLECULE + 2-KETOGLUTARATE + 8 NAD + CPD-14927 + 0.7 aATP + 8 H2O + 7 CO-A + 1.3 ATP → 1.3 PPi + 0.7 aPPI + 6 HYDROGEN-PEROXIDE + ISOBUTYRYL-COA + 8 H+ + 2 CARBON-DIOXIDE + 3 ACETYL-COA + 2 AMP + 3 PROPIONYL-COA + 8 NADH + NADP + Succinate | peroxisome | - | - | -
PROPIONYL-COA_xc | PROPIONYL-COA [peroxisome] + CO-A [cytoplasm] ⇌ PROPIONYL-COA [cytoplasm] + CO-A [peroxisome] | several | - | - | -
Beta-Oxidation | 8 H2O + 0.35 aATP + 8 NAD + STEARIC-ACID + 9 CO-A + 8 OXYGEN-MOLECULE + 0.65 ATP → 9 ACETYL-COA + 8 H+ + 0.35 aPPI + 8 HYDROGEN-PEROXIDE + 8 NADH + AMP + 0.65 PPi | peroxisome | - | - | -
Beta-Oxidation | 8 H2O + 8 NAD + 9 CO-A + 7 OXYGEN-MOLECULE + 0.35 aATP + 0.65 ATP + OLEATE-CPD → 0.65 PPi + 7 HYDROGEN-PEROXIDE + AMP + 0.35 aPPI + 9 ACETYL-COA + 8 NADH + 8 H+ | peroxisome | - | - | -
Beta-Oxidation | 8 H2O + 9 CO-A + Octadecadienoate + 6 OXYGEN-MOLECULE + 8 NAD + 0.65 ATP + 0.35 aATP → 0.65 PPi + 6 HYDROGEN-PEROXIDE + 9 ACETYL-COA + 0.35 aPPI + 8 NADH + AMP + 8 H+ | peroxisome | - | - | -
Beta-Oxidation | 8 H2O + 9 CO-A + 8 NAD + 0.65 ATP + LINOLENIC_ACID + 0.35 aATP + 5 OXYGEN-MOLECULE → 0.65 PPi + 8 NADH + 0.35 aPPI + 5 HYDROGEN-PEROXIDE + 9 ACETYL-COA + AMP + 8 H+ | peroxisome | - | - | -
Beta-Oxidation | 9 H2O + 10 CO-A + 9 NAD + 0.35 aATP + 9 OXYGEN-MOLECULE + 0.65 ATP + ARACHIDIC_ACID → 10 ACETYL-COA + 9 H+ + 9 HYDROGEN-PEROXIDE + 9 NADH + 0.35 aPPI + AMP + 0.65 PPi | peroxisome | - | - | -
Beta-Oxidation | 9 H2O + 0.35 aATP + 9 NAD + 0.65 ATP + CPD-16709 + 10 CO-A + 8 OXYGEN-MOLECULE → 0.65 PPi + AMP + 9 H+ + 0.35 aPPI + 8 HYDROGEN-PEROXIDE + 10 ACETYL-COA + 9 NADH | peroxisome | - | - | -
Beta-Oxidation | 10 H2O + 11 CO-A + 0.35 aATP + 10 NAD + DOCOSANOATE + 0.65 ATP + 10 OXYGEN-MOLECULE → 0.65 PPi + 10 HYDROGEN-PEROXIDE + 0.35 aPPI + 11 ACETYL-COA + 10 NADH + 10 H+ + AMP | peroxisome | - | - | -
Beta-Oxidation | 7 H2O + 7 NAD + CPD-9245 + 8 CO-A + 0.35 aATP + 6 OXYGEN-MOLECULE + 0.65 ATP → 0.65 PPi + 7 NADH + 0.35 aPPI + 6 HYDROGEN-PEROXIDE + 8 ACETYL-COA + AMP + 7 H+ | peroxisome | - | - | -
Beta-Oxidation | 7 H2O + 7 NAD + 8 CO-A + 5 OXYGEN-MOLECULE + 0.65 ATP + CPD-17412 + 0.35 aATP → 0.65 PPi + 5 HYDROGEN-PEROXIDE + AMP + 0.35 aPPI + 8 ACETYL-COA + 7 NADH + 7 H+ | peroxisome | - | - | -
Beta-Oxidation | 7 H2O + 8 CO-A + 7 NAD + CPD-17291 + 4 OXYGEN-MOLECULE + 0.35 aATP + 0.65 ATP → 0.35 aPPI + AMP + 4 HYDROGEN-PEROXIDE + 7 NADH + 8 ACETYL-COA + 7 H+ + 0.65 PPi | peroxisome | - | - | -
COA_xc | CO-A [peroxisome] ⇌ CO-A [cytoplasm] | several | - | - | -
HYPO IPP biosynthesis | 1.05 aATP + 1.26 H+ + 1.95 ATP + 2 NADPH + 3 ACETYL-COA + H2O → CARBON-DIOXIDE + 0.3 aPi + 0.51 DELTA3-ISOPENTENYL-PP + 0.49 DELTA3-ISOPENTENYL-PP + 3 CO-A + 1.5 ADP + 1.5 aADP + 2 NADP + 0.7 Pi | cytoplasm | - | - | -
ATPase_tx | 0.65 ATP + 0.35 aATP + H2O → 0.5 ADP + 0.3 aPi + 0.55 H+ + 0.5 aADP + 0.7 Pi | cytoplasm | - | - | -
Protein_Translocation_c | 0.50575 aATP + 1.445 H2O + 0.93925 ATP → 0.7225 ADP + 0.4335 aPi + 1.0115 Pi + 0.79475 H+ + Protein tranlocation cost + 0.7225 aADP | cytoplasm | - | - | -
Plastidial_ATP_Synthase_p | 3 Pi [plastid] + 14 H+ [thylakoid] + 0.6 aADP [plastid] + 2.4 ADP [plastid] → 0.3 aATP [plastid] + 11.3 H+ [plastid] + 3 H2O [plastid] + 2.7 ATP [plastid] | several | - | - | -
RXN-11832 | 0.1 aATP [plastid] + 0.31 H+ [cytoplasm] + 0.9 ATP [plastid] + CMP [plastid] → 0.2 aADP [plastid] + 0.8 ADP [plastid] + 0.79 CDP [plastid] + 0.21 CDP [plastid] | several | - | - | -
CDPREDUCT-RXN:NIL | 0.21 CDP + Reduced thioredoxin + 0.79 CDP → Oxidized thioredoxin + 0.79 dCDP + 0.21 dCDP + H2O | plastid | 1.17.4.1 | - | -
DCDPKIN-RXN:NIL | 0.1 aATP + 0.79 dCDP + 0.21 dCDP + 0.9 ATP + 0.1 H+ → 0.21 dCTP + 0.79 dCTP + 0.8 ADP + 0.2 aADP | plastid | 2.7.4.6 | - | -
HYPO HMBPP synthesis | 0.21 CTP + 0.79 CTP + Glyceraldehyde3-phosphate + 0.9 ATP + Pyruvate + NADPH + 2.65 H+ + 0.1 aATP + 2 Reduced_ferredoxins → NADP + CMP + H2O + 0.45 bPPI + 0.21 HYDROXY-METHYL-BUTENYL-DIP + 0.2 aADP + 2 Oxidized_ferredoxins + CARBON-DIOXIDE + 0.79 HYDROXY-METHYL-BUTENYL-DIP + 0.8 ADP + 0.55 PPi | plastid | - | - | -
RXN-12002 | 0.9 ATP + 0.1 aATP + 0.29 H+ + UMP → 0.19 aUDP + 0.81 UDP + 0.2 aADP + 0.8 ADP | plastid | - | - | -